Pathway: Nitrogen cycle - Corynebacterium glutamicum ATCC 13032 (Bielefeld)
KEGG pathway cgb01310
Organism: Corynebacterium glutamicum ATCC 13032 (Bielefeld) (Prokaryotes > Bacteria > Actinomycetota > Corynebacterium)
Genes are placed on KEGG's reference pathway by orthology. The organism may not use every step.
Class: Pathway map

This map is essentially the same as map00910 Nitrogen metabolism, but an emphasis here is how chemical compounds are transformed as a biogeochemical cycle and how different microorganisms are involved in specific transformation processes represented by KEGG module M numbers. They include: nitrogen fixation of converting atmospheric nitrogen to ammonia by diazotrophs, such as Rhizobium and Klebsiella, nitrification or oxidation of ammonia to nitrite and nitrate by denitrifying bacteria, such as Nitrosospira, denitrification or reduction of nitrate ultimately to molecular nitrogen by denitrifying bacteria, such as Pseudomonas, dissimilatory nitrate reduction from nitrate to ammonia by many bacteria including Enterobacteria, and annamox or anaerobic ammonium oxidation for conversion of nitrite and ammonium ion directly to molecular nitrogen by certain Planctomycetota. In the nitrogen cycle, eukaryotes are involved only in the energy-consuming assimilatory nitrate reduction. More details of organism groups responsible for each transformation step can be viewed from Taxonomy mapping.

Denitrification, nitrate => nitrogen (module M00529, partly present)
1) Nitrate => Nitrite. Nitrite + Acceptor + H2O <=> Nitrate + Reduced acceptor (R00798, EC 1.7.99.-). Catalysed by nitrate reductase / nitrite oxidoreductase, alpha subunit: narG (cg1344); nitrate reductase / nitrite oxidoreductase, beta subunit: narH (cg1343); nitrate reductase gamma subunit: narI (cg1341).
2) Nitrite => Nitric oxide. Nitric oxide + H2O + Ferricytochrome c <=> Nitrite + Ferrocytochrome c + H+ (R00783, EC 1.7.2.1). Catalysed by nitrite reductase (NO-forming): cg3242. Alternatively: Nitric oxide + H2O + Oxidized azurin <=> Nitrite + Reduced azurin + H+ (R00785, EC 1.7.2.1). Catalysed by nitrite reductase (NO-forming): cg3242.
3) Nitric oxide => Nitrous oxide. Reaction R00294. No gene is listed for this step.
4) Nitrous oxide => Nitrogen. Reaction R02804. No gene is listed for this step.

Further reactions
Nitrate => Nitrite. Nitrate + Hydroquinone <=> Nitrite + Quinone + H2O (R09497, EC 1.7.5.1). Catalysed by nitrate reductase / nitrite oxidoreductase, alpha subunit: narG; nitrate reductase / nitrite oxidoreductase, beta subunit: narH; nitrate reductase gamma subunit: narI.
